iMR1_799_fix (Fxe/biomodels): Nucleotide Salvage Pathways
Organism: Shewanella oneidensis MR-1
90 reactions and 36 genes.

reaction | equation | compartment | EC | gene rule | PMID
adenylate kinase | AMP + ATP ⇌ 2 ADP | cytoplasm | 2.7.4.3 | SO_2018 | -
guanylate kinase (aMP:gTP) | AMP + GTP ⇌ ADP + GDP | cytoplasm | 2.7.4.10, 2.7.4.4 | SO_2018 | -
adentylate kinase (ITP) | AMP + ITP ⇌ ADP + IDP | cytoplasm | - | SO_2018 | -
adenylate cyclase | ATP → cAMP + Diphosphate | cytoplasm | 4.6.1.1 | (SO_4312) or (SO_1329) or (SO_3778) | -
bis(5'-nucleosyl)-tetraphosphatase | P1,P4-Bis(5'-adenosyl) tetraphosphate + H2O → 2 ADP + 2 H+ | cytoplasm | 3.6.1.41 | SO_3641 | -
Ap5A hydrolase | P1,P5-Bis(5'-adenosyl) pentaphosphate + H2O → ADP + ATP + 2 H+ | cytoplasm | 3.6.1.61 | SO_3641 | -
cytidylate kinase (CMP) | ATP + CMP ⇌ ADP + CDP | cytoplasm | 2.7.4.14, 2.7.4.25 | SO_2403 | -
nucleoside-diphosphate kinase (ATP:CDP) | ATP + CDP ⇌ ADP + CTP | cytoplasm | 2.7.4.6 | SO_2274 | -
Nucleoside triphosphate pyrophosphorylase (ctp) | CTP + H2O → CMP + H+ + Diphosphate | cytoplasm | 3.6.1.65, 3.6.1.8, 3.6.1.9 | SO_3442 | -
ribonucleoside-triphosphate reductase (CTP) | CTP + Reduced thioredoxin → dCTP + H2O + Oxidized thioredoxin | cytoplasm | 1.17.4.2 | SO_2834 | -
dCTP deaminase | dCTP + H+ + H2O → dUTP + Ammonium | cytoplasm | 3.5.4.13 | SO_2616 | -
dUTP diphosphatase | dUTP + H2O → dUMP + H+ + Diphosphate | cytoplasm | 3.6.1.-, 3.6.1.23, 3.6.1.9 | SO_4250 | -
5'-nucleotidase (dUMP) | dUMP + H2O → Deoxyuridine + Phosphate | cytoplasm | 3.1.3.5, 3.1.3.89 | SO_2001 | -
deoxyuridine kinase (ATP:Deoxyuridine) | ATP + Deoxyuridine → ADP + dUMP + H+ | cytoplasm | 2.7.1.145, 2.7.1.21 | SO_3140 | -
thymidylate synthase | dUMP + 5,10-Methylenetetrahydrofolate → 7,8-Dihydrofolate + dTMP | cytoplasm | 2.1.1.45 | SO_1335 | -
dTMP kinase | ATP + dTMP ⇌ ADP + dTDP | cytoplasm | 2.7.4.12, 2.7.4.13, 2.7.4.9 | SO_2613 | -
nucleoside-diphosphate kinase (ATP:dTDP) | ATP + dTDP ⇌ ADP + dTTP | cytoplasm | 2.7.4.6 | SO_2274 | -
Nucleoside triphosphate pyrophosphorylase (dttp) | dTTP + H2O → dTMP + H+ + Diphosphate | cytoplasm | 3.6.1.19, 3.6.1.9 | SO_3442 | -
5'-nucleotidase (dTMP) | dTMP + H2O → Phosphate + Thymidine | cytoplasm | 3.1.3.35, 3.1.3.5, 3.1.3.89 | SO_2001 | -
thymidine kinase (ATP:thymidine) | ATP + Thymidine → ADP + dTMP + H+ | cytoplasm | 2.7.1.145, 2.7.1.21 | SO_3140 | -
thymidine phosphorylase | Phosphate + Thymidine ⇌ 2-Deoxy-D-ribose 1-phosphate + Thymine | cytoplasm | 2.4.2.2, 2.4.2.4 | SO_1218 | -
purine-nucleoside phosphatase (deoxyuridine) | Deoxyuridine + Phosphate ⇌ 2-Deoxy-D-ribose 1-phosphate + Uracil | cytoplasm | 2.4.2.1, 2.4.2.2, 2.4.2.3 | SO_1218 | -
purine-nucleoside phosphorylase (Deoxyadenosine) | Deoxyadenosine + Phosphate ⇌ 2-Deoxy-D-ribose 1-phosphate + Adenine | cytoplasm | 2.4.2.1 | (SO_1221) or (SO_0092) or (SO_2719) | -
purine-nucleoside phosphorylase (Deoxyguanosine) | Deoxyguanosine + Phosphate ⇌ 2-Deoxy-D-ribose 1-phosphate + Guanine | cytoplasm | 2.4.2.1, 2.4.2.4 | (SO_1221) or (SO_0092) or (SO_2719) | -
purine-nucleoside phosphorylase (Deoxyinosine) | Deoxyinosine + Phosphate ⇌ 2-Deoxy-D-ribose 1-phosphate + Hypoxanthine | cytoplasm | 2.4.2.1, 2.4.2.4 | (SO_1221) or (SO_2719) or (SO_0092) | -
hypoxanthine phosphoribosyltransferase (Hypoxanthine) | Hypoxanthine + 5-Phospho-alpha-D-ribose 1-diphosphate → IMP + Diphosphate | cytoplasm | 2.4.2.8 | (SO_3803) or (SO_0807) | -
5'-nucleotidase (IMP) | H2O + IMP → Inosine + Phosphate | cytoplasm | 3.1.3.5, 3.1.3.99 | SO_2001 | -
inosine kinase | ATP + Inosine → ADP + H+ + IMP | cytoplasm | 2.7.1.73 | SO_2020 | -
purine-nucleoside phosphorylase (Inosine) | Inosine + Phosphate ⇌ Hypoxanthine + alpha-D-Ribose 1-phosphate | cytoplasm | 2.4.2.1, 2.4.2.15 | (SO_1221) or (SO_2719) or (SO_0092) | -
purine-nucleoside phosphorylase (Adenosine) | Adenosine + Phosphate ⇌ Adenine + alpha-D-Ribose 1-phosphate | cytoplasm | 2.4.2.1 | (SO_1221) or (SO_0092) or (SO_2719) | -
adenine phosphoribosyltransferase | Adenine + 5-Phospho-alpha-D-ribose 1-diphosphate → AMP + Diphosphate | cytoplasm | 2.4.2.7, 2.4.2.8 | SO_2012 | -
purine-nucleoside phosphorylase (Guanosine) | Guanosine + Phosphate ⇌ Guanine + alpha-D-Ribose 1-phosphate | cytoplasm | 2.4.2.1, 2.4.2.15 | (SO_1221) or (SO_0092) or (SO_2719) | -
guanine phosphoribosyltransferase | Guanine + 5-Phospho-alpha-D-ribose 1-diphosphate → GMP + Diphosphate | cytoplasm | 2.4.2.22, 2.4.2.7, 2.4.2.8 | (SO_3803) or (SO_0807) | -
guanylate kinase (GMP:ATP) | ATP + GMP ⇌ ADP + GDP | cytoplasm | 2.7.4.8 | SO_0361 | -
5'-nucleotidase (GMP) | GMP + H2O → Guanosine + Phosphate | cytoplasm | 3.1.3.5 | SO_2001 | -
guanosine kinase | ATP + Guanosine → ADP + GMP + H+ | cytoplasm | 2.7.1.73 | SO_2020 | -
purine-nucleoside phosphorylase (Xanthosine) | Phosphate + Xanthosine ⇌ alpha-D-Ribose 1-phosphate + Xanthine | cytoplasm | 2.4.2.-, 2.4.2.1 | (SO_1221) or (SO_2719) or (SO_0092) | -
pyrimidine-nucleoside phosphorylase (uracil) | Phosphate + Uridine ⇌ alpha-D-Ribose 1-phosphate + Uracil | cytoplasm | - | (SO_4133) or (SO_4297) | -
uracil phosphoribosyltransferase | 5-Phospho-alpha-D-ribose 1-diphosphate + Uracil → Diphosphate + UMP | cytoplasm | 2.4.2.9 | SO_2759 | -
5'-nucleotidase (UMP) | H2O + UMP → Phosphate + Uridine | cytoplasm | 3.1.3.5 | SO_2001 | -
uridine kinase (ATP:Uridine) | ATP + Uridine → ADP + H+ + UMP | cytoplasm | 2.7.1.213, 2.7.1.48 | SO_2617 | -
UMP kinase | ATP + UMP ⇌ ADP + UDP | cytoplasm | 2.7.4.14, 2.7.4.22, 2.7.4.4 | (SO_2403) or (SO_1631) | -
uridine kinase (GTP:Uridine) | GTP + Uridine → GDP + H+ + UMP | cytoplasm | 2.7.1.48 | SO_2617 | -
uridine kinase (ITP:Uridine) | ITP + Uridine → H+ + IDP + UMP | cytoplasm | 2.7.1.48 | SO_2617 | -
uridylate kinase (dUMP) | ATP + dUMP → ADP + dUDP | cytoplasm | - | SO_2613 | -
nucleoside-diphosphate kinase (ATP:dUDP) | ATP + dUDP ⇌ ADP + dUTP | cytoplasm | 2.7.4.6 | SO_2274 | -
uridylate kinase (dUMP) | ATP + dUMP ⇌ ADP + dUDP | cytoplasm | - | SO_1631 | -
nucleoside-diphosphate kinase (ATP:dCDP) | ATP + dCDP ⇌ ADP + dCTP | cytoplasm | 2.7.4.6 | SO_2274 | -
dCTP diphosphatase | dCTP + H2O → dCMP + H+ + Diphosphate | cytoplasm | 3.6.1.12, 3.6.1.65, 3.6.1.9 | SO_3442 | -
cytidylate kinase (dCMP) | ATP + dCMP ⇌ ADP + dCDP | cytoplasm | 2.7.4.13, 2.7.4.14, 2.7.4.25 | SO_2403 | -
5'-nucleotidase (dCMP) | dCMP + H2O → Deoxycytidine + Phosphate | cytoplasm | 3.1.3.5, 3.1.3.89 | SO_2001 | -
deoxycytidine deaminase | Deoxycytidine + H+ + H2O → Deoxyuridine + Ammonium | cytoplasm | 3.5.4.5 | SO_2791 | -
ribonucleoside-diphosphate reductase (CDP) | CDP + Reduced thioredoxin → dCDP + H2O + Oxidized thioredoxin | cytoplasm | 1.17.4.1 | SO_2415 and SO_2416 | -
Gp4G hydrolase | P1,P4-Bis(5'-guanosyl) tetraphosphate + H2O → 2 GDP + 2 H+ | cytoplasm | - | SO_3641 | -
GTP diphosphokinase | ATP + GTP → AMP + Guanosine 3'-diphosphate 5'-triphosphate + H+ | cytoplasm | 2.7.6.5 | SO_3455 | -
nucleoside-diphosphate kinase (ATP:GDP) | ATP + GDP ⇌ ADP + GTP | cytoplasm | 2.7.4.6 | SO_2274 | -
nucleoside-diphosphate kinase (ATP:UDP) | ATP + UDP ⇌ ADP + UTP | cytoplasm | 2.7.4.6 | SO_2274 | -
Nucleoside triphosphate pyrophosphorylase (utp) | H2O + UTP → H+ + Diphosphate + UMP | cytoplasm | 3.6.1.8, 3.6.1.9 | SO_3442 | -
ribonucleoside-triphosphate reductase (UTP) | Reduced thioredoxin + UTP → dUTP + H2O + Oxidized thioredoxin | cytoplasm | 1.17.4.2 | SO_2834 | -
5'-nucleotidase (XMP) | H2O + Xanthosine 5'-phosphate → Phosphate + Xanthosine | cytoplasm | 3.1.3.5 | SO_2001 | -
5' Nucleotidase (dCMP) | dCMP + H2O → Deoxycytidine + Phosphate | extracellular | - | SO_2001 | -
5'-nucleotidase (CMP) | CMP + H2O → Cytidine + Phosphate | cytoplasm | 3.1.3.5, 3.1.3.91 | SO_2001 | -
cytidine deaminase | Cytidine + H+ + H2O → Ammonium + Uridine | cytoplasm | 3.5.4.5 | SO_2791 | -
cytidine kinase (ATP) | ATP + Cytidine → ADP + CMP + H+ | cytoplasm | 2.7.1.213, 2.7.1.48 | SO_2617 | -
cytidine kinase (GTP) | Cytidine + GTP → CMP + GDP + H+ | cytoplasm | 2.7.1.213, 2.7.1.48 | SO_2617 | -
cytidine kinase (ITP) | Cytidine + ITP → CMP + H+ + IDP | cytoplasm | - | SO_2617 | -
5' Nucleotidase (dTMP) | dTMP + H2O → Phosphate + Thymidine | extracellular | - | SO_2001 | -
5' Nucleotidase (dAMP) | dAMP + H2O → Deoxyadenosine + Phosphate | extracellular | - | SO_2001 | -
5'-nucleotidase (AMP) | AMP + H2O → Adenosine + Phosphate | cytoplasm | 3.1.3.5 | SO_2001 | -
Adenosine deaminase | Adenosine + H+ + H2O → Inosine + Ammonium | cytoplasm | 3.5.4.4 | SO_4731 | -
adenosine kinase | Adenosine + ATP → ADP + AMP + H+ | cytoplasm | 2.7.1.20, 2.7.1.74 | SO_2018 | -
5' Nucleotidase (dGMP) | dGMP + H2O → Deoxyguanosine + Phosphate | extracellular | - | SO_2001 | -
Nucleoside triphosphate pyrophosphorylase (gtp) | GTP + H2O → GMP + H+ + Diphosphate | cytoplasm | 3.6.1.-, 3.6.1.8, 3.6.1.9 | (SO_0410) or (SO_3442) | -
Nucleoside triphosphate pyrophosphorylase (atp) | ATP + H2O → AMP + H+ + Diphosphate | cytoplasm | 3.6.1.8, 3.6.1.9 | SO_3442 | -
L-Phenylalanine Transport | H+ [extracellular] + L-Phenylalanine [extracellular] → H+ [cytoplasm] + L-Phenylalanine [cytoplasm] | several | - | - | -
ribonucleoside-diphosphate reductase (ADP) | ADP + Reduced thioredoxin → dADP + H2O + Oxidized thioredoxin | cytoplasm | 1.17.4.1 | SO_2415 and SO_2416 | -
deoxyadenylate kinase | ATP + dAMP ⇌ ADP + dADP | cytoplasm | 2.7.4.11, 2.7.4.13, 2.7.4.3 | SO_2018 | -
nucleoside-diphosphate kinase (ATP:dADP) | ATP + dADP ⇌ ADP + dATP | cytoplasm | 2.7.4.6 | SO_2274 | -
Nucleoside triphosphate pyrophosphorylase (datp) | dATP + H2O → dAMP + H+ + Diphosphate | cytoplasm | 3.6.1.19, 3.6.1.9 | SO_3442 | -
5'-nucleotidase (dAMP) | dAMP + H2O → Deoxyadenosine + Phosphate | cytoplasm | 3.1.3.5, 3.1.3.89 | SO_2001 | -
Deoxyadenosine deaminase | Deoxyadenosine + H+ + H2O → Deoxyinosine + Ammonium | cytoplasm | 3.5.4.4 | SO_4731 | -
ribonucleoside-diphosphate reductase (GDP) | GDP + Reduced thioredoxin → dGDP + H2O + Oxidized thioredoxin | cytoplasm | 1.17.4.1 | SO_2415 and SO_2416 | -
deoxyguanylate kinase (dGMP:ATP) | ATP + dGMP ⇌ ADP + dGDP | cytoplasm | 2.7.4.12, 2.7.4.13, 2.7.4.8 | SO_0361 | -
nucleoside-diphosphate kinase (ATP:dGDP) | ATP + dGDP ⇌ ADP + dGTP | cytoplasm | 2.7.4.6 | SO_2274 | -
dGTPase | dGTP + H2O → Deoxyguanosine + Inorganic triphosphate | cytoplasm | - | SO_2485 | -
Nucleoside triphosphate pyrophosphorylase (dgtp) | dGTP + H2O → dGMP + H+ + Diphosphate | cytoplasm | 3.6.1.-, 3.6.1.19, 3.6.1.9 | (SO_0410) or (SO_3442) | -
5'-nucleotidase (dGMP) | dGMP + H2O → Deoxyguanosine + Phosphate | cytoplasm | 3.1.3.5, 3.1.3.89 | SO_2001 | -
ribonucleoside-diphosphate reductase (UDP) | Reduced thioredoxin + UDP → dUDP + H2O + Oxidized thioredoxin | cytoplasm | 1.17.4.1 | SO_2415 and SO_2416 | -
ribonucleoside-triphosphate reductase (ATP) | ATP + Reduced thioredoxin → dATP + H2O + Oxidized thioredoxin | cytoplasm | 1.17.4.2 | SO_2834 | -
ribonucleoside-triphosphate reductase (GTP) | GTP + Reduced thioredoxin → dGTP + H2O + Oxidized thioredoxin | cytoplasm | 1.17.4.2 | SO_2834 | -